Propanoate metabolism in Chlamydomonas reinhardtii
Subsystem of iCre1355_hetero (FarukEfe/McMasterU-iGEM-2025-Modelling), a genome-scale metabolic model of Chlamydomonas reinhardtii. It holds 21 reactions and 17 genes.

1. 1-aminocyclopropane-1-carboxylate aminohydrolase (isomerizing), chloroplast (ACCAHh), EC 3.5.99.7
   1-Aminocyclopropane-1-carboxylate + H2O <-> 2-Oxobutanoate + Ammonium  (chloroplast)
   Genes: Cre07.g319320.t1.1 or Cre07.g319400.t1.2

2. propanoyl-CoA:formate C-propanoyltransferase, chloroplast (PCFPTh), EC 2.3.1, 2.3.1.54
   2-Oxobutanoate + CoA -> Propanoyl-CoA + Formate  (chloroplast)
   Genes: Cre01.g044800.t1.2

3. 1-aminocyclopropane-1-carboxylate aminohydrolase (isomerizing), mitochondria (ACCAHm), EC 3.5.99.7
   1-Aminocyclopropane-1-carboxylate + H2O <-> 2-Oxobutanoate + Ammonium  (mitochondria)
   Genes: Cre07.g319320.t1.1 or Cre07.g319400.t1.2

4. propanoyl-CoA:formate C-propanoyltransferase, mitochondria (PCFPTm), EC 2.3.1, 2.3.1.54
   2-Oxobutanoate + CoA -> Propanoyl-CoA + Formate  (mitochondria)
   Genes: Cre01.g044800.t1.2

5. propionyladenylate:CoA propionyltransferase (PACPT)
   Propionyladenylate + CoA <-> AMP + Propanoyl-CoA + H+  (mitochondria)
   Genes: Cre07.g353450.t1.2

6. ATP:propanoate adenyltransferase (APAT)
   ATP + Propionate (n-C3:0) <-> Diphosphate + Propionyladenylate  (mitochondria)
   Genes: Cre07.g353450.t1.2

7. ATP:propanoate phosphotransferase, chloroplast (APPTh), EC 2.7.2.15
   ATP + Propionate (n-C3:0) <-> ADP + Propanoyl phosphate  (chloroplast)
   Genes: Cre17.g709850.t1.2 or Cre09.g396700.t1.2

8. propanoyl-CoA:phosphate propanoyltransferase, chloroplast (PCPPTh), EC 2.3.1.222, 2.3.1.8
   Propanoyl phosphate + CoA -> Propanoyl-CoA + Phosphate  (chloroplast)
   Genes: Cre17.g699000.t1.2 or Cre17.g699000.t2.1 or Cre09.g396650.t1.2

9. ATP:propanoate phosphotransferase, mitochondria (APPTm), EC 2.7.2.15
   ATP + Propionate (n-C3:0) <-> ADP + Propanoyl phosphate  (mitochondria)
   Genes: Cre17.g709850.t1.2 or Cre09.g396700.t1.2

10. propanoyl-CoA:phosphate propanoyltransferase, mitochondria (PCPPTm), EC 2.3.1.222, 2.3.1.8
   Propanoyl phosphate + CoA -> Propanoyl-CoA + Phosphate  (mitochondria)
   Genes: Cre17.g699000.t1.2 or Cre17.g699000.t2.1 or Cre09.g396650.t1.2

11. 3-Hydroxypropionyl-CoA hydro-lyase, mitochondria (HPHLm)
   3-Hydroxypropionyl-CoA <-> Propenoyl-CoA + H2O  (mitochondria)
   Genes: Cre10.g463150.t1.1 or Cre16.g695050.t1.2 or Cre03.g190850.t1.2

12. 3-oxopropionyl-CoA:NAD+ oxidoreductase (OCDOR)
   Malonyl-CoA + NADPH + H+ <-> 3-oxopropionyl-CoA + NADP+ + H2O  (cytosol)

13. 3-hydroxypropionyl-CoA:NADP+ oxidoreductase (HPCOR), EC 1.1.1.-
   3-oxopropionyl-CoA + NADPH + H+ <-> 3-Hydroxypropionyl-CoA + NADP+  (cytosol)

14. 3-Hydroxypropionyl-CoA hydro-lyase (HPHL), EC 4.2.1.116, 4.2.1.17
   3-Hydroxypropionyl-CoA <-> Propenoyl-CoA + H2O  (cytosol)
   Genes: Cre16.g695050.t1.2 or Cre02.g091850.t1.2

15. propanoyl-CoA:NADP+ 2-oxidoreductase (PCNO), EC 1.3.1.-, 1.3.1.84
   Propanoyl-CoA + NADP+ <-> Propenoyl-CoA + NADPH + H+  (cytosol)

16. 3-hydroxyisobutyryl-CoA hydrolase (HICH)
   3-Hydroxypropionyl-CoA + H2O -> 3-Hydroxypropanoate + CoA + H+  (cytosol)
   Genes: Cre06.g278215.t1.1

17. propanoyl-CoA:NADP+ 2-oxidoreductase, nucleus (PCNOn), EC 1.3.1.-, 1.3.1.84
   Propanoyl-CoA + NADP+ <-> Propenoyl-CoA + NADPH + H+  (nucleus)

18. malonyl-CoA decarboxylase (MCDC), EC 4.1.1.9
   Malonyl-CoA -> Acetyl-CoA + CO2  (cytosol)
   Genes: Cre02.g145200.t1.1

19. Propanoate:CoA ligase (AMP-forming), cytosol (PPACOAL)
   ATP + Propionate (n-C3:0) + CoA -> AMP + Diphosphate + Propanoyl-CoA  (cytosol)
   Genes: Cre01.g071662.t1.1

20. Propanoate:CoA ligase (AMP-forming), chloroplast (PPACOALh), EC 6.2.1.17
   ATP + Propionate (n-C3:0) + CoA -> AMP + Diphosphate + Propanoyl-CoA + H+  (chloroplast)
   Genes: Cre01.g055408.t1.1

21. Propanoate:CoA ligase (AMP-forming), mitochondria (PPACOALm), EC 6.2.1.17
   ATP + Propionate (n-C3:0) + CoA -> AMP + Diphosphate + Propanoyl-CoA + H+  (mitochondria)
   Genes: Cre07.g353450.t1.2